One subsystem of bg11-EX_photon_e478.046-treatment_8h_42Context_Model (extrevaro/e-merlin), a genome-scale metabolic model of an organism or community that the file does not name: 10 reactions and 11 genes.
The model file names no subsystems; reactions are grouped by the subsystem or pathway that their identifiers have in BiGG, VMH, KEGG or MetaCyc, so a group may be only a fragment of its pathway.

- NADP+ + Beta D glucose 6 phosphate C6H11O9P -> H+ + NADPH + 6-phospho-D-glucono-1,5-lactone in the cytosol. Beta-D-Glucose-6-phosphate NADP+ 1-oxoreductase (EC 1.1.1.363, 1.1.1.49), encoded by SGL_RS06375.
- D-Glucose 6-phosphate + NADP+ -> H+ + NADPH + 6-phospho-D-glucono-1,5-lactone in the cytosol. Glucose 6-phosphate dehydrogenase (EC 1.1.1.363, 1.1.1.49), encoded by SGL_RS06375.
- Alpha-D-Ribose 5-phosphate <-> D-Ribulose 5-phosphate in the cytosol. Ribose-5-phosphate isomerase (EC 5.3.1.6), encoded by SGL_RS10960 or SGL_RS14580.
- D-Ribulose 5-phosphate <-> D-Xylulose 5-phosphate in the cytosol. Ribulose 5-phosphate 3-epimerase (EC 5.1.3.1), encoded by SGL_RS09950.
- Alpha-D-Ribose 5-phosphate + D-Xylulose 5-phosphate <-> Glyceraldehyde 3-phosphate + Sedoheptulose 7-phosphate in the cytosol. Transketolase (EC 2.2.1.1), encoded by SGL_RS05660.
- Glyceraldehyde 3-phosphate + Sedoheptulose 7-phosphate <-> D-Erythrose 4-phosphate + D-Fructose 6-phosphate in the cytosol. Transaldolase (EC 2.2.1.2), encoded by SGL_RS03080.
- Sedoheptulose 1,7-bisphosphate <-> D-Erythrose 4-phosphate + Dihydroxyacetone phosphate in the cytosol. Sedoheptulose 1,7-bisphosphate D-glyceraldehyde-3-phosphate-lyase (EC 4.1.2, 4.1.2.13), encoded by SGL_RS11345 or SGL_RS13385.
- D-Erythrose 4-phosphate + D-Xylulose 5-phosphate <-> Glyceraldehyde 3-phosphate + D-Fructose 6-phosphate in the cytosol. Transketolase (EC 2.2.1.1), encoded by SGL_RS05660.
- ATP C10H12N5O13P3 + Sedoheptulose 7-phosphate -> ADP C10H12N5O10P2 + H+ + Sedoheptulose 1,7-bisphosphate in the cytosol. Phosphofructokinase (s7p) (EC 2.7.1, 2.7.1.11), encoded by SGL_RS03255 or SGL_RS16400.
- H2O + Sedoheptulose 1,7-bisphosphate -> Phosphate + Sedoheptulose 7-phosphate in the cytosol. Sedoheptulose-bisphosphatase (EC 3.1.3.11, 3.1.3.37), encoded by SGL_RS09170.

Subsystem: Pentose phosphate pathway